D-Glutamine and D-glutamate metabolism in Gardnerella pickettii 00703Bmash
Subsystem of 698958.3 (emmamglass/Gardnerella_Pangenome), a genome-scale metabolic model of Gardnerella pickettii 00703Bmash. It holds 3 reactions and 5 genes.
The model file names no subsystems; reactions are grouped by the subsystem or pathway that their identifiers have in BiGG, VMH, KEGG or MetaCyc, so a group may be only a fragment of its pathway.
Gene identifiers with a prefix, such as ndk:I601_2734, appear to be sequence matches in KEGG and can belong to other species.

1. UDP-N-acetylmuramate:L-alanine ligase (ADP-forming), EC 6.3.2.8
   L-Alanine + UDP-MurNAc + ATP => ADP + Phosphate + H+ + UDP-N-acetylmuramoyl-L-alanine  (cytosol)
   Genes: ndk:I601_2734 or gvg:HMPREF0421_20475

2. UDP-N-acetylmuramoyl-L-alanine:D-glutamate ligase(ADP-forming), EC 6.3.2.9
   UDP-N-acetylmuramoyl-L-alanine + D-Glutamate + ATP => UDP-N-acetylmuramoyl-L-alanyl-D-glutamate + ADP + Phosphate + H+  (cytosol)
   Genes: jli:EXU32_08840 or gvg:HMPREF0421_20472

3. Glutamate Racemase, EC 5.1.1.3
   L-Glutamate <=> D-Glutamate  (cytosol)
   Genes: gvg:HMPREF0421_20490

Genes: jli:EXU32_08840, gvg:HMPREF0421_20472, ndk:I601_2734, gvg:HMPREF0421_20475, gvg:HMPREF0421_20490